Pantothenate and CoA biosynthesis in Bacteroides finegoldii (metagenomic species pangenome msp_0022)
Subsystem of Gut microbiome atlas model msp_0022, a genome-scale metabolic model of Bacteroides finegoldii (metagenomic species pangenome msp_0022). It holds 14 reactions.
The model file names no subsystems; reactions are grouped by the subsystem or pathway that their identifiers have in BiGG, VMH, KEGG or MetaCyc, so a group may be only a fragment of its pathway.

1. 2-Acetolactate pyruvate-lyase (carboxylating) (rxn00003), EC 2.2.1.6, 4.1.3.18
   2 Pyruvate + H+ => CO2 + ALCTT  (cytosol)

2. 2,3-Dihydroxy-3-methylbutanoate:NADP+ oxidoreductase (isomerizing) (rxn02186), EC 1.1.1.86
   NADPH + H+ + ALCTT => NADP + 2,3-Dihydroxy-isovalerate  (cytosol)

3. 2,3-Dihydroxy-3-methylbutanoate hydro-lyase (rxn00898), EC 4.2.1.9
   2,3-Dihydroxy-isovalerate => H2O + 3-Methyl-2-oxobutanoate  (cytosol)

4. 5,10-Methylenetetrahydrofolate:3-methyl-2-oxobutanoate (rxn00912), EC 2.1.2.11
   H2O + 3-Methyl-2-oxobutanoate + 5-10-Methylenetetrahydrofolate <=> Tetrahydrofolate + 2-Dehydropantoate  (cytosol)

5. (R)-Pantoate:NADP+ 2-oxidoreductase (rxn01790), EC 1.1.1.169
   NADPH + H+ + 2-Dehydropantoate => NADP + Pantoate  (cytosol)

6. ATP:pantothenate 4'-phosphotransferase (rxn02128), EC 2.7.1.33, 2.7.1.34
   ATP + Pantetheine => ADP + Phosphopantetheine  (cytosol)

7. ATP:pantetheine-4'-phosphate adenylyltransferase (rxn02175), EC 2.7.7.3
   ATP + Phosphopantetheine <=> PPi + Dephospho-CoA  (cytosol)

8. ATP:dephospho-CoA 3'-phosphotransferase (rxn00100), EC 2.7.1.24
   ATP + Dephospho-CoA => ADP + CoA  (cytosol)

9. Dephospho-CoA nucleotidohydrolase (rxn02176), EC 3.6.1.9
   H2O + Dephospho-CoA => AMP + Phosphopantetheine  (cytosol)

10. ATP:pantothenate 4'-phosphotransferase (rxn03047), EC 2.7.1.33
   ATP + N-Pantothenoylcysteine <=> ADP + (R)-4'-Phosphopantothenoyl-L-cysteine  (cytosol)

11. N-[(R)-4'-Phosphopantothenoyl]-L-cysteine carboxy-lyase (rxn02341), EC 4.1.1.36
   H+ + (R)-4'-Phosphopantothenoyl-L-cysteine => CO2 + Phosphopantetheine  (cytosol)

12. CoA:apo-[acyl-carrier-protein] pantetheinephosphotransferase (rxn06023), EC 2.7.8.7
   CoA + apo-ACP => Adenosine 3-5-bisphosphate + ACP  (cytosol)

13. ATP:pantothenate 4'-phosphotransferase (rxn12510), EC 2.7.1.33
   ATP + PAN => ADP + 4-phosphopantothenate  (cytosol)

14. phosphopantothenate-cysteine ligase (rxn09177), EC 6.3.2.5
   CTP + L-Cysteine + 4-phosphopantothenate => PPi + CMP + (R)-4'-Phosphopantothenoyl-L-cysteine  (cytosol)